One subsystem of EMBL GEMs Paenibacillus senegalensis JC66 type strain JC66, a genome-scale metabolic model of Paenibacillus senegalensis JC66 type strain JC66: 5 reactions and 2 genes.
The model file names no subsystems; reactions are grouped by the subsystem or pathway that their identifiers have in BiGG, VMH, KEGG or MetaCyc, so a group may be only a fragment of its pathway.

1. 4 hydroxybenzoate NADPHoxygen oxidoreductase  3 hydroxylating, EC 1.14.13.33
   4-Hydroxybenzoate + H+ + NADPH + O2 -> H2O + NADP+ + 3,4-Dihydroxybenzoate  (cytosol)

2. Protocatechuate 3 4 dioxygenase, EC 1.13.11.3
   O2 + 3,4-Dihydroxybenzoate -> 2 H+ + Cis,cis-Butadiene-1,2,4-tricarboxylate  (cytosol)

3. MUCCY kt, EC 5.5.1.2
   H+ + Cis,cis-Butadiene-1,2,4-tricarboxylate -> 4-Carboxymuconolactone  (cytosol)
   Genes: WP_010277703.1

4. 4CMLCL kt, EC 4.1.1.44
   H+ + 4-Carboxymuconolactone -> CO2 + 5-Oxo-4,5-dihydrofuran-2-acetate  (cytosol)

5. 3-oxoadipate enol-lactone hydrolase, EC 3.1.1.24
   H2O + 5-Oxo-4,5-dihydrofuran-2-acetate -> H+ + 3-Oxoadipate  (cytosol)
   Genes: WP_010275149.1

Genes: WP_010277703.1, WP_010275149.1

Subsystem: Aromatic Compounds Degradation, B Ketoadipate pathway